One subsystem of AGORA2 Parabacteroides distasonis CL03T12C09, a genome-scale metabolic model of Parabacteroides distasonis CL03T12C09, version 2.01: 17 reactions and 24 genes.
Reactions are grouped by the subsystem they have in other AGORA2 strains.

reaction | equation | compartment | EC | gene rule | PMID
aconitase (half-reaction A, Citrate hydro-lyase) | Citrate <-> cis-Aconitate + Water | cytoplasm | 4.2.1.3 | unknown gene and (WP_005856986.1 or HMPREF1075_RS07850) | -
aconitase (half-reaction B, Isocitrate hydro-lyase) | cis-Aconitate + Water <-> Isocitrate | cytoplasm | 4.2.1.3 | (HMPREF1075_RS07850 or WP_005856986.1) and unknown gene | -
Isocitrate Dehydrogenase (NADP) | Isocitrate + Nicotinamide adenine dinucleotide phosphate -> 2-Oxoglutarate + Carbon dioxide + Nicotinamide adenine dinucleotide phosphate - reduced | cytoplasm | 1.1.1.42 | 999416.3.1589_7.peg | -
2-oxoglutarate synthase (rev) | Carbon dioxide + Reduced ferredoxin + Succinyl-CoA <-> 2-Oxoglutarate + Coenzyme A + Oxidized ferredoxin + proton | cytoplasm | 1.2.7.3 | 999416.3.1262_17.peg or 999416.3.1263_15.peg or 999416.3.1265_14.peg or 999416.3.1266_16.peg or 999416.3.3627_14.peg or 999416.3.3628_15.peg | -
Oxaloacetate synthase, reversible | Citrate + Coenzyme A + proton <-> Acetyl-CoA + Water + Oxaloacetate | cytoplasm | 2.3.3.1, 2.3.3.3, 4.1.3.7 | 999416.3.1588.peg | -
Malate Dehydrogenase | L-malate + Nicotinamide adenine dinucleotide <-> proton + Nicotinamide adenine dinucleotide - reduced + Oxaloacetate | cytoplasm | 1.1.1.299, 1.1.1.37 | 999416.3.1922_38.peg or 999416.3.816_38.peg | -
ITP oxaloacetate carboxy lyase adding ITP phosphoenolpyruvate forming, irreversible | ITP(3-) + Oxaloacetate -> Carbon dioxide + IDP(3-) + Phosphoenolpyruvate | cytoplasm | - | HMPREF1075_RS09475 or WP_005857620.1 | -
phosphoenolpyruvate carboxykinase | ATP + Oxaloacetate -> ADP + Carbon dioxide + Phosphoenolpyruvate | cytoplasm | 4.1.1.49 | HMPREF1075_RS17735 | -
succinate dehyrdogenase | Flavin adenine dinucleotide reduced + Ubiquinone-8 <-> Flavin adenine dinucleotide oxidized + Ubiquinol-8 | cytoplasm | 1.3.99.1 | HMPREF1075_RS15815 and HMPREF1075_RS15810 | -
fumarate reductase | Fumarate + Menaquinol 8 -> Menaquinone 8 + Succinate | cytoplasm | 1.3.99.1 | 999416.3.3241_25_32.peg or 999416.3.3242_22.peg or 999416.3.3243_23.peg | -
succinate dehydrogenase (irreversible) (menaquinone8) | Menaquinone 8 + Succinate -> Fumarate + Menaquinol 8 | cytoplasm | - | 999416.3.3241_25_32.peg | -
fumarate reductase | 2-Demethylmenaquinol 8 + Fumarate -> 2-Demethylmenaquinone 8 + Succinate | cytoplasm | 1.3.99.1 | 999416.3.3241_25_32.peg or 999416.3.3242_22.peg or 999416.3.3243_23.peg | -
succinate dehydrogenase | Flavin adenine dinucleotide oxidized + Succinate <-> Flavin adenine dinucleotide reduced + Fumarate | cytoplasm | 1.3.5.2 | unknown gene and HMPREF1075_RS15815 and HMPREF1075_RS15810 | -
fumarate reductase | Fumarate + Ubiquinol-8 -> Ubiquinone-8 + Succinate | cytoplasm | 1.3.99.1 | - | -
succinate dehydrogenase (irreversible) | Ubiquinone-8 + Succinate -> Fumarate + Ubiquinol-8 | cytoplasm | 1.3.5.2 | 999416.3.3241_25_32.peg | -
Fumarase | Fumarate + Water <-> L-malate | cytoplasm | 4.2.1.2 | 999416.3.2053_36.peg or 999416.3.2235_36.peg or 999416.3.3673_34.peg or 999416.3.868.peg | -
succinyl-CoA synthetase (ADP-forming) | ATP + Coenzyme A + Succinate <-> ADP + hydrogenphosphate + Succinyl-CoA | cytoplasm | 6.2.1.5 | - | -

Genes: WP_005856986.1, HMPREF1075_RS07850, 999416.3.3241_25_32.peg, 999416.3.3242_22.peg, 999416.3.3243_23.peg, 999416.3.2053_36.peg, 999416.3.2235_36.peg, 999416.3.3673_34.peg, 999416.3.868.peg, 999416.3.1589_7.peg, 999416.3.1922_38.peg, 999416.3.816_38.peg, HMPREF1075_RS09475, WP_005857620.1, 999416.3.1588.peg, 999416.3.1262_17.peg, 999416.3.1263_15.peg, 999416.3.1265_14.peg, 999416.3.1266_16.peg, 999416.3.3627_14.peg, 999416.3.3628_15.peg, HMPREF1075_RS17735, HMPREF1075_RS15815, HMPREF1075_RS15810

Subsystem: Citric acid cycle